PWY-7935, PWY-7934 in Pseudomonas putida KT2440
Subsystem of Generated from BioCyc Pathway/Genome Database (SystemsBioinformatics/pub-data), a genome-scale metabolic model of Pseudomonas putida KT2440. It holds 3 reactions and 1 gene.

1. 4-HYDROXYBENZOATE-3-MONOOXYGENASE-RXN, EC 1.14.13.2
   4-hydroxybenzoate + oxygen + NADPH + H+ => protocatechuate + NADP+ + H2O  (CCO-CYTOSOL)
   Genes: PP_3537
   Note: BIOCYC: 4-HYDROXYBENZOATE-3-MONOOXYGENASE-RXN

2. RXN-19112
   bromide + protocatechuate + oxygen + NADPH + 2 H+ => 3-bromo-4,5-dihydroxybenzoate + NADP+ + 2 H2O  (CCO-CYTOSOL)
   Note: BIOCYC: RXN-19112

3. RXN-19113
   3-bromo-4,5-dihydroxybenzoate + bromide + oxygen + NADPH + 3 H+ => 3,5-dibromocatechol + CO2 + NADP+ + 2 H2O  (CCO-CYTOSOL)
   Note: BIOCYC: RXN-19113